AGORA2 Staphylococcus aureus subsp aureus 68 397: Purine catabolism
Organism: Staphylococcus aureus subsp aureus 68 397
10 reactions and 9 genes.

1. 5aizc decarboxylase, EC 4.1.1.21
   5-amino-1-(5-phospho-D-ribosyl)imidazole-4-carboxylate + H+ -> 5-amino-1-(5-phospho-D-ribosyl)imidazole + CO2  (cytosol)
   Genes: (SACG_RS11635 and SACG_RS11630) or SACG_RS11635 or SACG_RS11630

2. adenosine hydrolase, EC 3.2.2.8
   Adenosine + H2O -> Adenine + D-ribose  (cytosol)
   Genes: SACG_RS08055

3. Purine-Nucleoside Phosphorylase (Deoxyadenosine), EC 2.4.2.1
   2-deoxyadenosine + phosphate <-> 2-Deoxy-D-ribose 1-phosphate + Adenine  (cytosol)
   Genes: SACG_RS07575 or SACG_RS17220

4. Purine-Nucleoside Phosphorylase (Deoxyguanosine), EC 2.4.2.1, 2.4.2.4
   Deoxyguanosine + phosphate <-> 2-Deoxy-D-ribose 1-phosphate + Guanine  (cytosol)
   Genes: SACG_RS07575 or SACG_RS17220

5. Purine-Nucleoside Phosphorylase (Deoxyinosine), EC 2.4.2.1, 2.4.2.4
   Deoxyinosine + phosphate <-> 2-Deoxy-D-ribose 1-phosphate + Hypoxanthine  (cytosol)
   Genes: SACG_RS07575 or SACG_RS17220

6. Purine-Nucleoside Phosphorylase (Inosine), EC 2.4.2.1, 2.4.2.15
   Inosine + phosphate <-> Hypoxanthine + alpha-D-Ribose 1-phosphate  (cytosol)
   Genes: SACG_RS07575 or SACG_RS17220

7. Purine-Nucleoside Phosphorylase (Guanosine), EC 2.4.2.1, 2.4.2.15
   Guanosine + phosphate <-> Guanine + alpha-D-Ribose 1-phosphate  (cytosol)
   Genes: SACG_RS07575 or SACG_RS17220

8. 5-Nucleotidase (IMP), EC 3.1.3.5, 3.1.3.99
   H2O + IMP -> Inosine + phosphate  (cytosol)
   Genes: SACG_RS07310

9. xanthine phosphoribosyltransferase, EC 2.4.2.22, 2.4.2.8
   5-Phospho-alpha-D-ribose 1-diphosphate + Xanthine -> Diphosphate + Xanthosine 5-phosphate  (cytosol)
   Genes: 585146.3.981.peg

10. Xanthine phosphoribosyltransferase, reversible, EC 2.4.2.22, 2.4.2.8
   Diphosphate + Xanthosine 5-phosphate <-> 5-Phospho-alpha-D-ribose 1-diphosphate + Xanthine  (cytosol)
   Genes: SACG_RS09205 or SACG_RS08770